One subsystem of Gut microbiome atlas model msp_0065, a genome-scale metabolic model of [Ruminococcus] sp. CAG:17 / Blautia sp. 2789STDY5608880 (metagenomic species pangenome msp_0065): 44 reactions.
The model file names no subsystems; reactions are grouped by the subsystem or pathway that their identifiers have in BiGG, VMH, KEGG or MetaCyc, so a group may be only a fragment of its pathway.

reaction | equation | compartment | EC | gene rule | PMID
5-Aminolevulinate hydro-lyase(adding 5-aminolevulinate and | 2 5-Aminolevulinate → 2 H2O + H+ + Porphobilinogen | cytosol | 4.2.1.24 | - | -
Porphobilinogen ammonia-lyase (polymerizing) | H2O + 4 Porphobilinogen → 4 NH3 + Hydroxymethylbilane | cytosol | 2.5.1.61, 4.3.1.8 | - | -
Hydroxymethylbilane hydro-lyase(cyclizing) | Hydroxymethylbilane ⇌ H2O + UroporphyrinogenIII | cytosol | 4.2.1.75 | - | -
S-Adenosyl-L-methionine:uroporphyrin-III C-methyltransferase | 2 S-Adenosyl-L-methionine + UroporphyrinogenIII ⇌ 2 S-Adenosyl-homocysteine + 2 H+ + Precorrin 2 | cytosol | 2.1.1.107 | - | -
S-Adenosyl-L-methionine:precorrin-4 C20-methyltransferase | S-Adenosyl-L-methionine + H+ + Precorrin 2 ⇌ S-Adenosyl-homocysteine + Precorrin 3A | cytosol | 2.1.1.130 | - | -
S-Adenosyl-L-methionine:1-precorrin-6Y C5,15-methyltransferase | 2 S-Adenosyl-L-methionine + Precorrin 6B ⇌ CO2 + 2 S-Adenosyl-homocysteine + 2 H+ + Precorrin 8 | cytosol | 2.1.1.132 | - | -
S-Adenosyl-L-methionine:precorrin-3B C17-methyltransferase | S-Adenosyl-L-methionine + Precorrin 3B ⇌ S-Adenosyl-homocysteine + 2 H+ + Precorrin 4 | cytosol | 2.1.1.131 | - | -
S-adenosyl-L-methionine:precorrin-4 C11 methyltransferase | S-Adenosyl-L-methionine + Precorrin 4 ⇌ S-Adenosyl-homocysteine + H+ + Precorrin 5 | cytosol | 2.1.1.133 | - | -
precorrin-3B C17-methyltransferase | S-Adenosyl-L-methionine + Cobalt-precorrin 3 ⇌ S-Adenosyl-homocysteine + H+ + Cobalt-precorrin 4 | cytosol | 2.1.1.131 | - | -
cobalt-precorrin-4 methyltransferase | S-Adenosyl-L-methionine + Cobalt-precorrin 4 ⇌ S-Adenosyl-homocysteine + Cobalt-precorrin 5 | cytosol | 2.1.1.133 | - | -
rxn07587 | S-Adenosyl-homocysteine + H+ + Cobalt-precorrin 6 → S-Adenosyl-L-methionine + Cobalt-precorrin 5B | cytosol | 2.1.1.195 | - | -
coproporphyrinogen-III:S-adenosyl-L-methionine | 2 S-Adenosyl-L-methionine + CoproporphyrinogenIII ⇌ 2 CO2 + 2 L-Methionine + ProtoporphyrinogenIX + 2 5'-Deoxyadenosine | cytosol | 1.3.99.22 | - | -
S-adenosyl-L-methionine:cobalt-factor-II C20-methyltransferase | S-Adenosyl-L-methionine + Cobalt-precorrin 2 ⇌ S-Adenosyl-homocysteine + Cobalt-factor III | cytosol | 2.1.1.151 | - | -
rxn07586 | H+ + Acetaldehyde + Cobalt-precorrin 5B → H2O + Cobalt-precorrin 5 | cytosol | 3.7.1.12 | - | -
Precorrin 8X 11,12-methylmutase | H+ + Precorrin 8 ⇌ Hydrogenobyrinate | cytosol | 5.4.1.2 | - | -
rxn06887 | 2 H2O + 2 ATP + 2 L-Glutamine + Hydrogenobyrinate ⇌ 2 ADP + 2 Phosphate + 2 L-Glutamate + 2 H+ + Hydrogenobyrinate diamide | cytosol | 6.3.5.9 | - | -
adenosylcobyric acid synthase (glutamine-hydrolysing) | 4 H2O + 4 ATP + 4 L-Glutamine + Adenosyl cobyrinate diamide ⇌ 4 ADP + 4 Phosphate + 4 L-Glutamate + 4 H+ + Adenosylcobyric acid | cytosol | 6.3.5.10 | - | -
L-Glutamate:tRNA(Glu) ligase (AMP-forming) | ATP + L-Glutamate + H+ + tRNA-Glu → PPi + AMP + L-Glutamyl-tRNA-Glu | cytosol | 6.1.1.17, 6.1.1.24 | - | -
L-glutamate-semialdehyde: NADP+ | NADPH + H+ + L-Glutamyl-tRNA-Glu ⇌ NADP + L-Glutamate1-semialdehyde + tRNA-Glu | cytosol | 1.2.1.70 | - | -
(S)-4-Amino-5-oxopentanoate 4,5-aminomutase | 5-Aminolevulinate ⇌ L-Glutamate1-semialdehyde | cytosol | 5.4.3.8 | - | -
rxn06979 | 2 H2O + 2 ATP + 2 L-Glutamine + Cobyrinate ⇌ 2 ADP + 2 Phosphate + 2 L-Glutamate + 2 H+ + Cob(II)yrinate diamide | cytosol | 6.3.1.- | - | -
cob(II)yrinic acid-a,c-diamide:FMN oxidoreductase | FMNH2 + 2 Cob(II)yrinate diamide → FMN + 2 H+ + 2 Cob(I)yrinate diamide | cytosol | 1.16.8.1 | - | -
adenosylcobyric acid:(R)-1-aminopropan-2-yl phosphate ligase | ATP + (R)-1-Aminopropan-2-yl phosphate + Adenosylcobyric acid ⇌ ADP + Phosphate + 2 H+ + Adenosyl cobinamide phosphate | cytosol | 6.3.1.10 | - | -
Adenosyl cobinamide kinase | ADP + H+ + Adenosyl cobinamide phosphate → ATP + Adenosyl cobinamide | cytosol | 2.7.1.156 | - | -
ATP:cobinamide Cobeta-adenosyltransferase | Triphosphate + Adenosyl cobinamide → ATP + Cobinamide | cytosol | 2.5.1.17 | - | -
adenosylcobyric acid:(R)-1-aminopropan-2-ol ligase (ADP-forming) | ADP + Phosphate + H+ + Adenosyl cobinamide → ATP + 1-Aminopropan-2-ol + Adenosylcobyric acid | cytosol | 6.3.1.10 | - | -
Adenosyl cobinamide phosphate guanyltransferase | GTP + H+ + Adenosyl cobinamide phosphate ⇌ PPi + Adenosylcobinamide-GDP | cytosol | 2.7.7.62 | - | -
Adenosylcobalamin 5'-phosphate synthase | alpha-Ribazole + Adenosylcobinamide-GDP ⇌ GMP + Calomide | cytosol | 2.7.8.26 | - | -
cob(I)alamin adenosyltransferase | ATP + Cbl ⇌ Calomide + Triphosphate | cytosol | 2.5.1.17 | - | -
ATP:cob(I)yrinic acid-a,c-diamide Cobeta-adenosyltransferase | Triphosphate + Adenosyl cobyrinate diamide → ATP + Cob(I)yrinate diamide | cytosol | 2.5.1.17 | - | -
rxn04413 | GDP + H+ + Adenosyl cobinamide phosphate → GTP + Adenosyl cobinamide | cytosol | 2.7.1.156 | - | -
Uroporphyrinogen-III carboxy-lyase | 4 H+ + UroporphyrinogenIII ⇌ 4 CO2 + CoproporphyrinogenIII | cytosol | 4.1.1.37 | - | -
S-Adenosyl-L-methionine:uroporphyrin-III C-methyltransferase | 2 H+ + Siroheme → Sirohydrochlorin + Fe2+ | cytosol | 4.99.1.4 | - | -
S-Adenosyl-L-methionine:uroporphyrin-III C-methyltransferase | NADH + H+ + Sirohydrochlorin → NAD + Precorrin 2 | cytosol | 1.3.1.76, 2.1.1.107 | - | -
Protoporphyrin ferro-lyase | Protoporphyrin + Fe2+ → Heme + 2 H+ | cytosol | 4.99.1.1 | - | -
Nicotinate-nucleotide:dimethylbenzimidazole | Nicotinate ribonucleotide + Dimethylbenzimidazole ⇌ H+ + Niacin + alpha-Ribazole 5'-phosphate | cytosol | 2.4.2.21 | - | -
alpha-ribazole 5-phosphate phosphatase | H2O + alpha-Ribazole 5'-phosphate → Phosphate + H+ + alpha-Ribazole | cytosol | 3.1.3.73 | - | -
Uroporphyrinogen I carboxy-lyase | 4 H+ + UroporphyrinogenI ⇌ 4 CO2 + CoproporphyrinogenI | cytosol | 4.1.1.37 | - | -
precorrin-6Y:NADP+ oxidoreductase | NADP + Precorrin 6B ⇌ NADPH + H+ + Precorrin 6A | cytosol | 1.3.1.54 | - | -
sirohydrochlorin cobalt-lyase | Cobalt-precorrin 2 → 2 H+ + Co2+ + Sirohydrochlorin | cytosol | 4.99.1.3 | - | -
precorrin-6A reductase | NADPH + H+ + Cobalt-precorrin 6 ⇌ NADP + Cobalt-precorrin 6B | cytosol | 1.3.1.54 | - | -
precorrin-8X methylmutase | Cobalt-precorrin 8 ⇌ Cobyrinate | cytosol | 5.4.1.2 | - | -
chlorophyllide-a:phytyl-diphosphate phytyltransferase | Chlorophyllide + Phytyl diphosphate ⇌ PPi + Chlorophyll a | cytosol | 2.5.1.62 | - | -
L-threonine-O-3-phosphate carboxy-lyase | H+ + L-Threonine phosphate → CO2 + (R)-1-Aminopropan-2-yl phosphate | cytosol | 4.1.1.81 | - | -

Subsystem: Porphyrin and chlorophyll metabolism